Porphyrin and chlorophyll metabolism in Propionibacterium acnes ATCC 11828
Subsystem of Path2Models BMID000000142458, a genome-scale metabolic model of Propionibacterium acnes ATCC 11828. It holds 37 reactions and 35 genes.
The model assigns no subsystems; reactions are grouped by the KEGG pathway of their KEGG reaction, so a group may be only a fragment of its pathway. Arrows are two-way because the pipeline did not curate directions.

1. Bilirubin beta-diglucuronide glucuronosohydrolase (MNXR59751_i), EC 1.-.-.-, 3.2.1.31
   bis(beta-glucosyluronate)bilirubin + 2 H2O + 3 AH2 ⇌ 2 D-glucopyranuronate + 3 an oxidized electron acceptor + D-Urobilinogen  (intracellular)
   Genes: TIIST44_04510

2. protoheme IX farnesyltransferase (MNXR55622_i), EC 2.5.1.-
   H2O + heme b + Farnesyl diphosphate ⇌ diphosphate(3-) + ferroheme o  (intracellular)
   Genes: TIIST44_00805

3. R07412 (MNXR2936_i)
   ferroheme o ⇌ heme a  (intracellular)
   Genes: TIIST44_00795 or TIIST44_11255

4. L-glutamate:tRNA(Glu) ligase (AMP-forming) (MNXR48752_i), EC 6.1.1.17, 6.1.1.24
   ATP + L-glutamate + tRNA(Glu) ⇌ diphosphate(3-) + AMP + L-glutamyl-tRNA(Glu)  (intracellular)
   Genes: TIIST44_02145 or TIIST44_07620

5. L-glutamate-semialdehyde: NADP+ oxidoreductase(L-glutamyl-tRNA(Glu)-forming) (MNXR48203_i), EC 1.2.1.70
   H(+) + NADPH + L-glutamyl-tRNA(Glu) ⇌ (S)-4-amino-5-oxopentanoic acid zwitterion + NADP(+) + tRNA(Glu)  (intracellular)
   Genes: TIIST44_06235

6. (S)-4-Amino-5-oxopentanoate 4,5-aminomutase (MNXR2422_i), EC 5.4.3.8
   5-aminolevulinate ⇌ (S)-4-amino-5-oxopentanoic acid zwitterion  (intracellular)
   Genes: TIIST44_06205

7. protoheme ferro-lyase (protoporphyrin-forming) (MNXR55401_i), EC 4.99.1.1
   2 H(+) + heme b ⇌ Fe(2+) + Protoporphyrin  (intracellular)
   Genes: TIIST44_06240

8. Fe(II):oxygen oxidoreductase (MNXR2250_i), EC 1.16.3.1
   4 H(+) + 4 Fe(2+) + dioxygen ⇌ 4 Fe(3+) + 2 H2O  (intracellular)
   Genes: TIIST44_03940

9. Magnesium-protoporphyrin IX chelatase (MNXR55730_i), EC 6.6.1.1
   H2O + ATP + Mg(2+) + Protoporphyrin ⇌ 3 H(+) + ADP + phosphate + Mg-protoporphyrin  (intracellular)
   Genes: TIIST44_05140 or TIIST44_05145 or TIIST44_10495 or TIIST44_10500

10. protoporphyrinogen-IX:oxygen oxidoreductase (MNXR56673_i), EC 1.3.3.4
   3 hydrogen peroxide + Protoporphyrin ⇌ protoporphyrinogen(2-) + 3 dioxygen  (intracellular)
   Genes: TIIST44_03165 or TIIST44_06225

11. Coproporphyrinogen:oxygen oxidoreductase(decarboxylating) (MNXR1272_i), EC 1.3.3.3
   2 H(+) + dioxygen + coproporphyrinogen III(4-) ⇌ 2 CO(2) + 2 H2O + protoporphyrinogen(2-)  (intracellular)
   Genes: TIIST44_10095

12. coproporphyrinogen-III:S-adenosyl-L-methionine oxidoreductase(decarboxylating) (MNXR1273_i), EC 1.3.99.22
   2 CO(2) + 2 5'-deoxyadenosine + protoporphyrinogen(2-) + 2 L-methionine zwitterion ⇌ 2 S-adenosyl-L-methionine + coproporphyrinogen III(4-)  (intracellular)
   Genes: TIIST44_10095

13. S-adenosyl-L-methionine:uroporphyrin-III C-methyltransferase (MNXR32574_i), EC 2.1.1.107
   H(+) + 2 S-adenosyl-L-homocysteine + dihydrosirohydrochlorin ⇌ 2 S-adenosyl-L-methionine + uroporphyrinogen III(8-)  (intracellular)
   Genes: TIIST44_06310 or TIIST44_06935

14. S-adenosyl-L-methionine:cobalt-factor-II C20-methyltransferase (MNXR59918_i), EC 2.1.1.151
   H(+) + S-adenosyl-L-homocysteine + cobalt-factor III ⇌ S-adenosyl-L-methionine + cobalt-sirohydrochlorin  (intracellular)
   Genes: TIIST44_06840

15. cobalt-precorrin-4 methyltransferase (MNXR30918_i), EC 2.1.1.133
   H(+) + S-adenosyl-L-homocysteine + cobalt-precorrin 5 ⇌ S-adenosyl-L-methionine + cobalt-precorrin 4  (intracellular)
   Genes: TIIST44_06845

16. S-adenosyl-L-methionine:precorrin-4 C20-methyltransferase (MNXR32098_i), EC 2.1.1.130
   H(+) + precorrin-3A(7-) + S-adenosyl-L-homocysteine ⇌ S-adenosyl-L-methionine + dihydrosirohydrochlorin  (intracellular)
   Genes: TIIST44_06840

17. S-adenosyl-L-methionine:precorrin-4 C11 methyltransferase (MNXR4113_i), EC 2.1.1.133
   H(+) + precorrin-5(8-) + S-adenosyl-L-homocysteine ⇌ precorrin-4(8-) + S-adenosyl-L-methionine  (intracellular)
   Genes: TIIST44_06845

18. R05219 (MNXR4564_i), EC 2.1.1.152
   2 H(+) + precorrin-6A + S-adenosyl-L-homocysteine + acetate ⇌ precorrin-5(8-) + S-adenosyl-L-methionine + H2O  (intracellular)
   Genes: TIIST44_02385

19. S-Adenosyl-L-methionine:1-precorrin-6Y C5,15-methyltransferase (C-12-decarboxylating) (MNXR32100_i), EC 2.1.1.132
   2 H(+) + CO(2) + precorrin-8X(7-) + 2 S-adenosyl-L-homocysteine ⇌ 2 S-adenosyl-L-methionine + precorrin-6B  (intracellular)
   Genes: TIIST44_06920

20. Uroporphyrinogen-III carboxy-lyase (MNXR5288_i), EC 4.1.1.37
   4 H(+) + uroporphyrinogen III(8-) ⇌ 4 CO(2) + coproporphyrinogen III(4-)  (intracellular)
   Genes: TIIST44_06230

21. Uroporphyrinogen I carboxy-lyase (MNXR5289_i), EC 4.1.1.37
   4 H(+) + uroporphyrinogen I ⇌ 4 CO(2) + coproporphyrinogen I  (intracellular)
   Genes: TIIST44_06230

22. Hydroxymethylbilane hydro-lyase(cyclizing) (MNXR5287_i), EC 4.2.1.75
   H2O + uroporphyrinogen III(8-) ⇌ preuroporphyrinogen(8-)  (intracellular)
   Genes: TIIST44_06215 or TIIST44_06310

23. porphobilinogen:(4-[2-carboxyethyl]-3-[carboxymethyl]pyrrol-2-yl)methyltransferase (hydrolysing) (MNXR2980_i), EC 2.5.1.61, 4.2.1.24, 4.3.1.8
   H2O + 4 porphobilinogen(1-) ⇌ 4 NH4(+) + preuroporphyrinogen(8-)  (intracellular)
   Genes: TIIST44_06220

24. protoporphyrinogen IX:menaquinone oxidoreductase (MNXR61165_i), EC 1.3.5.3
   Protoporphyrin + 3 Menaquinol ⇌ protoporphyrinogen(2-) + 3 Menaquinone  (intracellular)
   Genes: TIIST44_03165 or TIIST44_06225

25. 5-aminolevulinate hydro-lyase (adding 5-aminolevulinate and cyclizing; porphobilinogen-forming) (MNXR4380_i), EC 4.2.1.24
   H(+) + 2 H2O + porphobilinogen(1-) ⇌ 2 5-aminolevulinate  (intracellular)
   Genes: TIIST44_06210

26. Precorrin 8X 11,12-methylmutase (MNXR32101_i), EC 5.4.1.2
   H(+) + precorrin-8X(7-) ⇌ hydrogenobyrinate  (intracellular)
   Genes: TIIST44_06890

27. R05224 (MNXR36169_i), EC 6.3.5.9
   2 H2O + 2 ATP + 2 L-glutamine zwitterion + hydrogenobyrinate ⇌ 2 H(+) + 2 ADP + 2 L-glutamate + 2 phosphate + hydrogenobyrinate a,c-diamide  (intracellular)
   Genes: TIIST44_06930

28. cobyrinate:L-glutamine amido-ligase (ADP-forming) (MNXR36227_i), EC 6.3.5.11
   2 H(+) + 2 ADP + 2 L-glutamate + 2 phosphate + cob(II)yrinic acid a,c diamide(4-) ⇌ cob(II)yrinate(6-) + 2 H2O + 2 ATP + 2 L-glutamine zwitterion  (intracellular)
   Genes: TIIST44_06930

29. R05814 (MNXR55166_i), EC 5.4.1.2
   cob(II)yrinate(6-) ⇌ cobalt-precorrin-8X  (intracellular)
   Genes: TIIST44_06890

30. R05225 (MNXR36170_i), EC 6.3.5.10
   4 H(+) + 4 ADP + adenosylcobyrate + 4 L-glutamate + 4 phosphate ⇌ adenosylcob(III)yrinate a,c-diamide + 4 H2O + 4 ATP + 4 L-glutamine zwitterion  (intracellular)
   Genes: TIIST44_06835

31. ATP:cob(I)yrinic acid-a,c-diamide Cobeta-adenosyltransferase (MNXR55175_i), EC 2.5.1.17
   H(+) + ATP + Cob(I)yrinate a,c diamide ⇌ adenosylcob(III)yrinate a,c-diamide + triphosphate(4-)  (intracellular)
   Genes: TIIST44_06925

32. ATP:cobinamide Cobeta-adenosyltransferase (MNXR1053_i), EC 2.5.1.17
   H(+) + cob(I)inamide + ATP ⇌ triphosphate(4-) + adenosylcobinamide  (intracellular)
   Genes: TIIST44_06925

33. adenosylcobyric acid:(R)-1-aminopropan-2-ol ligase (ADP-forming) (MNXR468_i), EC 6.3.1.10
   H(+) + adenosylcobinamide + ADP + phosphate ⇌ (2R)-2-hydroxypropylammonium + ATP + adenosylcobyrate  (intracellular)
   Genes: TIIST44_06830

34. adenosylcobyric acid:(R)-1-aminopropan-2-yl phosphate ligase (MNXR469_i), EC 6.3.1.10
   H(+) + ADP + adenosylcobinamide phosphate(1-) + phosphate ⇌ (R)-1-ammoniopropan-2-yl phosphate(1-) + ATP + adenosylcobyrate  (intracellular)
   Genes: TIIST44_06830

35. adenosylcobinamide amidohydrolase (MNXR494_i), EC 3.5.1.90
   H2O + adenosylcobinamide ⇌ (2R)-2-hydroxypropylammonium + adenosylcobyrate  (intracellular)
   Genes: TIIST44_06830

36. hydrogenobyrinic-acid-a,c-diamide:cobalt cobalt-ligase (ADP-forming) (MNXR55153_i), EC 6.6.1.2
   H2O + ATP + Co(2+) + hydrogenobyrinate a,c-diamide ⇌ 3 H(+) + ADP + phosphate + cob(II)yrinic acid a,c diamide(4-)  (intracellular)
   Genes: TIIST44_05150 or TIIST44_10485

37. R05223 (MNXR496_i), EC 2.7.8.26
   H(+) + GMP(3-) + adenosylcobalamin ⇌ adenosylcobinamide-GDP + alpha-ribazole  (intracellular)
   Genes: TIIST44_06950

Genes: TIIST44_10095, TIIST44_04510, TIIST44_00805, TIIST44_06240, TIIST44_03940, TIIST44_05140, TIIST44_05145, TIIST44_10495, TIIST44_10500, TIIST44_03165, TIIST44_06225, TIIST44_06230, TIIST44_06215, TIIST44_06310, TIIST44_06935, TIIST44_06220, TIIST44_06210, TIIST44_06205, TIIST44_06235, TIIST44_02145, TIIST44_07620, TIIST44_06840, TIIST44_06845, TIIST44_02385, TIIST44_06890, TIIST44_06930, TIIST44_05150, TIIST44_10485, TIIST44_06925, TIIST44_06835, TIIST44_06950, TIIST44_00795, TIIST44_11255, TIIST44_06830, TIIST44_06920